L-isoleucine biosynthesis II in an organism or community that the file does not name
Subsystem of filtered-Reactions.tbl (DriesClose/Validation-PaRMMoSaHN), a genome-scale metabolic model of an organism or community that the file does not name. It holds 15 reactions and 6 genes.

- 2-Oxoglutarate + L-Leucine ⇌ L-Glutamate + 4MOP in the cytosol. L-Leucine:2-oxoglutarate aminotransferase (EC 2.6.1.42), encoded by BPNJPA_04765.
- 2-Oxoglutarate + L-Valine ⇌ L-Glutamate + 3-Methyl-2-oxobutanoate in the cytosol. L-Valine:2-oxoglutarate aminotransferase (EC 2.6.1.42), encoded by BPNJPA_04765.
- 2-Oxoglutarate + L-Isoleucine ⇌ L-Glutamate + 3MOP in the cytosol. L-Isoleucine:2-oxoglutarate aminotransferase (EC 2.6.1.42), encoded by BPNJPA_04765.
- 2,3-Dihydroxy-isovalerate → H2O + 3-Methyl-2-oxobutanoate in the cytosol. 2,3-Dihydroxy-3-methylbutanoate hydro-lyase (EC 4.2.1.9), encoded by BPNJPA_06200 or BPNJPA_09130.
- (2R)-2,3-dihydroxy-3-methylbutanoate → H2O + 3-Methyl-2-oxobutanoate in the cytosol. (R)-2,3-Dihydroxy-3-methylbutanoate hydro-lyase (EC 4.2.1.9), encoded by BPNJPA_06200 or BPNJPA_09130.
- 2 Pyruvate + H+ → CO2 + ALCTT in the cytosol. pyruvate:pyruvate acetaldehydetransferase (decarboxylating) (EC 2.2.1.6, 4.1.3.18), encoded by BPNJPA_04755 or BPNJPA_09125.
- ALCTT + TPP ⇌ Pyruvate + 2-Hydroxyethyl-ThPP in the cytosol. 2-Acetolactate pyruvate-lyase (carboxylating) (EC 2.2.1.6, 4.1.3.18), encoded by BPNJPA_04755 or BPNJPA_09125.
- Pyruvate + H+ + TPP → CO2 + 2-Hydroxyethyl-ThPP in the cytosol. pyruvate:thiamin diphosphate acetaldehydetransferase (decarboxylating) (EC 2.2.1.6, 4.1.3.18), encoded by BPNJPA_04755 or BPNJPA_09125.
- 2-Hydroxyethyl-ThPP + 2-Oxobutyrate ⇌ TPP + 2-Aceto-2-hydroxybutanoate in the cytosol. (S)-2-Aceto-2-hydroxybutanoate pyruvate-lyase (carboxylating) (EC 2.2.1.6, 4.1.3.18), encoded by BPNJPA_04755 or BPNJPA_09125.
- TPP + (2S)-2-hydroxy-2-methyl-3-oxobutanoate ⇌ Pyruvate + 2-Hydroxyethyl-ThPP in the cytosol. (S)-2-Acetolactate pyruvate-lyase (carboxylating) (EC 2.2.1.6, 4.1.3.18), encoded by BPNJPA_04755 or BPNJPA_09125.
- Pyruvate + H+ + 2-Oxobutyrate → CO2 + 2-Aceto-2-hydroxybutanoate in the cytosol. pyruvate:2-oxobutanoate acetaldehydetransferase (decarboxylating) (EC 2.2.1.6, 4.1.3.18), encoded by BPNJPA_04755 or BPNJPA_09125.
- H+ + NADPH + 2-Aceto-2-hydroxybutanoate ⇌ NADP + 2,3-Dihydroxy-3-methylvalerate in the cytosol. ketol-acid reductoisomerase (2-Acetolactate) (EC 1.1.1.86, 1.1.1.89), encoded by BPNJPA_06410.
- 2,3-Dihydroxy-3-methylvalerate → H2O + 3MOP in the cytosol. (R)-2,3-Dihydroxy-3-methylpentanoate hydro-lyase (EC 4.2.1.9), encoded by BPNJPA_06200 or BPNJPA_09130.
- 2,3-Dihydroxy-3-methylvalerate → H2O + (R)-2-Oxo-3-methylpentanoate in the cytosol. dihydroxy-acid dehydratase (2,3-dihydroxy-3-methylpentanoate) (EC 4.2.1.9), encoded by BPNJPA_06200 or BPNJPA_09130.
- 2 Pyruvate + H+ → CO2 + (2S)-2-hydroxy-2-methyl-3-oxobutanoate in the cytosol. pyruvate:pyruvate acetaldehydetransferase (decarboxylating) (EC 2.2.1.6, 4.1.3.18), encoded by BPNJPA_04755 or BPNJPA_09125.